A KEGG organism pathway
Organism: Lactobacillus acidophilus FSI4 (Prokaryotes > Bacteria > Bacilli > Lactobacillus)
Genes are placed on KEGG's reference pathway by orthology. The organism may not use every step.

## Reaction sequence 1
1. Tetrahydrofolate <=> 5,10-Methylenetetrahydrofolate. 5,10-Methylenetetrahydrofolate + Glycine + H2O <=> Tetrahydrofolate + L-Serine (R00945, EC 2.1.2.1). Catalysed by glycine hydroxymethyltransferase: glyA (SD55_0252).
2. 5,10-Methylenetetrahydrofolate <=> 5,10-Methenyltetrahydrofolate. 5,10-Methylenetetrahydrofolate + NADP+ <=> 5,10-Methenyltetrahydrofolate + NADPH (R01220, EC 1.5.1.5). Catalysed by methylenetetrahydrofolate dehydrogenase (NADP+) / methenyltetrahydrofolate cyclohydrolase: folD (SD55_1321).
3. 5,10-Methenyltetrahydrofolate <=> 10-Formyltetrahydrofolate. 5,10-Methenyltetrahydrofolate + H2O <=> 10-Formyltetrahydrofolate + H+ (R01655, EC 3.5.4.9). Catalysed by methylenetetrahydrofolate dehydrogenase (NADP+) / methenyltetrahydrofolate cyclohydrolase: folD.
4. 10-Formyltetrahydrofolate <=> Tetrahydrofolate. Tetrahydrofolate + Formate + ATP <=> ADP + Orthophosphate + 10-Formyltetrahydrofolate (R00943, EC 6.3.4.3). Catalysed by formate--tetrahydrofolate ligase: purU (SD55_1156), SD55_1565.

## Further reactions
- L-Methionine => S-Adenosyl-L-methionine. Orthophosphate + Diphosphate + S-Adenosyl-L-methionine <=> ATP + L-Methionine + H2O (R00177, EC 2.5.1.6). Catalysed by S-adenosylmethionine synthetase: metK2 (SD55_1621).
- 5,10-Methylenetetrahydrofolate <=> Dihydrofolate. dUMP + 5,10-Methylenetetrahydrofolate <=> Dihydrofolate + dTMP (R02101, EC 2.1.1.45). Catalysed by thymidylate synthase: thyA (SD55_0922).
- Dihydrofolate <=> Tetrahydrofolate. Tetrahydrofolate + NAD+ <=> Dihydrofolate + NADH + H+ (R00936, EC 1.5.1.3). Catalysed by dihydrofolate reductase: dfrA (SD55_0923).
- Dihydrofolate <=> Tetrahydrofolate. Tetrahydrofolate + NADP+ <=> Dihydrofolate + NADPH + H+ (R00939, EC 1.5.1.3). Catalysed by dihydrofolate reductase: dfrA.
- Folinic acid => 5,10-Methenyltetrahydrofolate. ATP + Folinic acid + H+ <=> ADP + Orthophosphate + 5,10-Methenyltetrahydrofolate (R02301, EC 6.3.3.2). Catalysed by 5-formyltetrahydrofolate cyclo-ligase: SD55_1481.
- 5,10-Methenyltetrahydrofolate => Tetrahydrofolate. 5'-Phosphoribosylglycinamide + 5,10-Methenyltetrahydrofolate + H2O <=> 5'-Phosphoribosyl-N-formylglycinamide + Tetrahydrofolate (R04326, EC 2.1.2.2). Catalysed by phosphoribosylglycinamide formyltransferase 1: purN (SD55_1556).
- 10-Formyltetrahydrofolate <=> Tetrahydrofolate. 10-Formyltetrahydrofolate + 5'-Phosphoribosylglycinamide <=> Tetrahydrofolate + 5'-Phosphoribosyl-N-formylglycinamide (R04325, EC 2.1.2.2). Catalysed by phosphoribosylglycinamide formyltransferase 1: purN.
- 10-Formyltetrahydrofolate <=> Tetrahydrofolate. 10-Formyltetrahydrofolate + 1-(5'-Phosphoribosyl)-5-amino-4-imidazolecarboxamide <=> Tetrahydrofolate + 1-(5'-Phosphoribosyl)-5-formamido-4-imidazolecarboxamide (R04560, EC 2.1.2.3). Catalysed by phosphoribosylaminoimidazolecarboxamide formyltransferase / IMP cyclohydrolase: purH (SD55_1555).
- L-Homocysteine => L-Methionine. S-Methyl-L-methionine + L-Homocysteine <=> 2 L-Methionine (R11063, EC 2.1.1.10). Catalysed by homocysteine S-methyltransferase: mmuM (SD55_1018).
- Folate => Tetrahydrofolate. Tetrahydrofolate + 2 NAD+ <=> Folate + 2 NADH + 2 H+ (R00937, EC 1.5.1.3). Catalysed by dihydrofolate reductase: dfrA.
- Folate => Tetrahydrofolate. Tetrahydrofolate + 2 NADP+ <=> Folate + 2 NADPH + 2 H+ (R00940, EC 1.5.1.3). Catalysed by dihydrofolate reductase: dfrA.
- Folate <=> Dihydrofolate. Dihydrofolate + NAD+ <=> Folate + NADH + H+ (R02235, EC 1.5.1.3). Catalysed by dihydrofolate reductase: dfrA.
- Folate <=> Dihydrofolate. Dihydrofolate + NADP+ <=> Folate + NADPH + H+ (R02236, EC 1.5.1.3). Catalysed by dihydrofolate reductase: dfrA.

The pathway described above: One carbon pool by folate - Lactobacillus acidophilus FSI4
KEGG pathway laf00670
Class: Metabolism > Metabolism of cofactors and vitamins

## Modules complete in this genome
- C1-unit interconversion, prokaryotes (M00140)
